Citric acid cycle in Enterococcus sp GMD2E
Subsystem of AGORA2 Enterococcus sp GMD2E, a genome-scale metabolic model of Enterococcus sp GMD2E, version 2.01. It holds 6 reactions and 5 genes.

1. Citrate Lyase, EC 4.1.3.6
   Citrate -> Acetate + Oxaloacetate  (cytosol)
   Genes: GMD2E_RS16975 or GMD2E_RS16980 or GMD2E_RS16970

2. phosphoenolpyruvate carboxykinase, EC 4.1.1.49
   ATP + Oxaloacetate <-> ADP + CO2 + Phosphoenolpyruvate  (cytosol)
   Genes: GMD2E_RS16545

3. fumarate reductase, EC 1.3.99.1
   Fumarate + Menaquinol 8 -> Menaquinone 8 + Succinate  (cytosol)

4. fumarate reductase, EC 1.3.99.1
   2-Demethylmenaquinol 8 + Fumarate -> 2-Demethylmenaquinone 8 + Succinate  (cytosol)

5. fumarate reductase, EC 1.3.99.1
   Fumarate + Ubiquinol-8 -> Ubiquinone-8 + Succinate  (cytosol)

6. malic enzyme (NAD), EC 1.1.1.38
   L-malate + NAD+ -> CO2 + NADH + Pyruvate  (cytosol)
   Genes: GMD2E_RS16020

Genes: GMD2E_RS16975, GMD2E_RS16980, GMD2E_RS16970, GMD2E_RS16020, GMD2E_RS16545